Biosynthesis of nucleotide sugars - Listeria monocytogenes SLCC2378 (serotype 4e)
KEGG pathway lmoo01250
Organism: Listeria monocytogenes SLCC2378 (serotype 4e) (Prokaryotes > Bacteria > Bacilli > Listeria)
Genes are placed on KEGG's reference pathway by orthology. The organism may not use every step.
Class: Pathway map

UDP-MurNAc biosynthesis, Fru-6P => UDP-MurNAc (module M00995, complete in this genome):
1. D-Fructose 6-phosphate => D-Glucosamine 6-phosphate. L-Glutamine + D-Fructose 6-phosphate <=> L-Glutamate + D-Glucosamine 6-phosphate (R00768, EC 2.6.1.16). Catalysed by glutamine---fructose-6-phosphate transaminase (isomerizing): glmS (LMOSLCC2378_0758).
2. D-Glucosamine 6-phosphate => alpha-D-Glucosamine 1-phosphate. alpha-D-Glucosamine 1-phosphate <=> D-Glucosamine 6-phosphate (R02060, EC 5.4.2.10). Catalysed by phosphoglucosamine mutase: glmM (LMOSLCC2378_2146).
3. alpha-D-Glucosamine 1-phosphate => N-Acetyl-alpha-D-glucosamine 1-phosphate. Acetyl-CoA + alpha-D-Glucosamine 1-phosphate <=> CoA + N-Acetyl-alpha-D-glucosamine 1-phosphate (R05332, EC 2.3.1.157). Catalysed by bifunctional UDP-N-acetylglucosamine pyrophosphorylase / glucosamine-1-phosphate N-acetyltransferase: gcaD (LMOSLCC2378_0211).
4. N-Acetyl-alpha-D-glucosamine 1-phosphate => UDP-N-acetyl-alpha-D-glucosamine. UTP + N-Acetyl-alpha-D-glucosamine 1-phosphate <=> Diphosphate + UDP-N-acetyl-alpha-D-glucosamine (R00416, EC 2.7.7.23). Catalysed by bifunctional UDP-N-acetylglucosamine pyrophosphorylase / glucosamine-1-phosphate N-acetyltransferase: gcaD.
5. UDP-N-acetyl-alpha-D-glucosamine => UDP-N-acetyl-3-(1-carboxyvinyl)-D-glucosamine. Phosphoenolpyruvate + UDP-N-acetyl-alpha-D-glucosamine <=> UDP-N-acetyl-3-(1-carboxyvinyl)-D-glucosamine + Orthophosphate (R00660, EC 2.5.1.7). Catalysed by UDP-N-acetylglucosamine 1-carboxyvinyltransferase: murA-1 (LMOSLCC2378_2530), murA-2 (LMOSLCC2378_2555).
6. UDP-N-acetyl-3-(1-carboxyvinyl)-D-glucosamine => UDP-N-acetylmuramate. UDP-N-acetylmuramate + NAD+ <=> UDP-N-acetyl-3-(1-carboxyvinyl)-D-glucosamine + NADH + H+ (R03191, EC 1.3.1.98). Catalysed by UDP-N-acetylmuramate dehydrogenase: murB (LMOSLCC2378_1436). Alternatively: UDP-N-acetylmuramate + NADP+ <=> UDP-N-acetyl-3-(1-carboxyvinyl)-D-glucosamine + NADPH + H+ (R03192, EC 1.3.1.98). Catalysed by UDP-N-acetylmuramate dehydrogenase: murB.

UDP-Glc biosynthesis, Glc => UDP-Glc (module M00549, complete in this genome):
1. alpha-D-Glucose => alpha-D-Glucose 6-phosphate. ATP + alpha-D-Glucose <=> ADP + alpha-D-Glucose 6-phosphate (R01786, EC 2.7.1.2). Catalysed by glucokinase: glcK (LMOSLCC2378_1352).
2. alpha-D-Glucose 6-phosphate => D-Glucose 1-phosphate. D-Glucose 1-phosphate <=> alpha-D-Glucose 6-phosphate (R00959, EC 5.4.2.2). Catalysed by phosphoglucomutase: LMOSLCC2378_2478.
3. D-Glucose 1-phosphate => UDP-glucose. UTP + D-Glucose 1-phosphate <=> Diphosphate + UDP-glucose (R00289, EC 2.7.7.9). Catalysed by UTP--glucose-1-phosphate uridylyltransferase: galU (LMOSLCC2378_1096).

GDP-Man biosynthesis, Fru-6P => GDP-Man (module M01000, partly present):
1. D-Fructose 6-phosphate <=> D-Mannose 6-phosphate. D-Mannose 6-phosphate <=> D-Fructose 6-phosphate (R00772, EC 5.3.1.8). Catalysed by mannose-6-phosphate isomerase: manA (LMOSLCC2378_2138).
2. D-Mannose 6-phosphate <=> D-Mannose 1-phosphate (R01818, EC 5.4.2.8). Catalysed by phosphomannomutase: LMOSLCC2378_0879.
3. D-Mannose 1-phosphate => GDP-mannose. Reaction R00885. No gene is listed for this step.

Further reactions:
- UDP-N-acetyl-alpha-D-glucosamine <=> UDP-N-acetyl-D-mannosamine (R00420, EC 5.1.3.14). Catalysed by UDP-N-acetylglucosamine 2-epimerase (non-hydrolysing): mnaA (LMOSLCC2378_2541).
- UDP-glucose <=> UDP-alpha-D-galactose (R00291, EC 5.1.3.2). Catalysed by UDP-glucose 4-epimerase: galE (LMOSLCC2378_2480).
- alpha-D-Glucose 6-phosphate <=> D-Fructose 6-phosphate (R13199, EC 5.3.1.9). Catalysed by glucose-6-phosphate isomerase: pgi (LMOSLCC2378_2371).
- D-Fructose => D-Fructose 6-phosphate. ATP + D-Fructose <=> ADP + D-Fructose 6-phosphate (R00760, EC 2.7.1.4). Catalysed by fructokinase: scrK (LMOSLCC2378_0826).

Modules complete in this genome:
- UDP-Glc biosynthesis, Glc => UDP-Glc (M00549)
- UDP-GlcNAc biosynthesis, prokaryotes, Fru-6P => UDP-GlcNAc (M00909)
- UDP-MurNAc biosynthesis, Fru-6P => UDP-MurNAc (M00995)
